cerevisiaeMod1a (notblank/Sacaromises-B-and-C): Transport, extracellular
Organism: Saccharomyces cerevisiae S288C
129 reactions and 94 genes.
The model file names no subsystems; reactions are grouped by the subsystem or pathway that their identifiers have in BiGG, VMH, KEGG or MetaCyc, so a group may be only a fragment of its pathway.

- 2 Hydroxybutyrate [extracellular space] + H+ [extracellular space] ⇌ 2 Hydroxybutyrate [cytosol] + H+ [cytosol]. 2 hydroxybutyrate cotransport with proton, no gene assigned.
- 2 methylbutyl acetate [cytosol] → 2 methylbutyl acetate [extracellular space]. 2 methylbutyl transport  extracellular, no gene assigned.
- 2 methylbutyraldehyde [cytosol] ⇌ 2 methylbutyraldehyde [extracellular space]. 2 Methylbutanal transport  extracellular, no gene assigned.
- 2 methyl 1 butanol [cytosol] ⇌ 2 methyl 1 butanol [extracellular space]. 2 methyl 1 butanol transport  extracellular, no gene assigned.
- 2 methylpropanal [cytosol] ⇌ 2 methylpropanal [extracellular space]. 2 methylpropanal transport  extracellular, no gene assigned.
- 2 phenylethanol [extracellular space] ⇌ 2 phenylethanol [cytosol]. 2 phenylethanol reversible transport, no gene assigned.
- 3-Carboxy-3-hydroxy-4-methylpentanoate [cytosol] ⇌ 3-Carboxy-3-hydroxy-4-methylpentanoate [extracellular space]. 2 Isopropylmalate transport  diffusion, no gene assigned.
- 3 Methylbutanal [cytosol] ⇌ 3 Methylbutanal [extracellular space]. 3 methylbutanal transport  extracellular, no gene assigned.
- (S)-3-Methyl-2-oxopentanoate [extracellular space] ⇌ (S)-3-Methyl-2-oxopentanoate [cytosol]. 3mop reversible trasport, no gene assigned.
- 5-Amino-4-oxopentanoate [extracellular space] + H+ [extracellular space] → 5-Amino-4-oxopentanoate [cytosol] + H+ [cytosol]. 5 Aminolevulinate transport in via proton symport, encoded by UGA4.
- 8-Amino-7-oxononanoate [extracellular space] + H+ [extracellular space] ⇌ 8-Amino-7-oxononanoate [cytosol] + H+ [cytosol]. 8 Amino 7 oxononanoate reversible transport via proton symport, encoded by BIO5.
- L Arabinitol [extracellular space] ⇌ L Arabinitol [cytosol]. L arabinitol transport via passive diffusion, no gene assigned.
- 4-Aminobutanoate [extracellular space] + H+ [extracellular space] ⇌ 4-Aminobutanoate [cytosol] + H+ [cytosol]. 4 aminobutyrate reversible transport in via proton symport, encoded by PUT4 or UGA4.
- Acetaldehyde [extracellular space] ⇌ Acetaldehyde [cytosol]. Acetaldehyde reversible transport, no gene assigned.
- Acetic ester [cytosol] → Acetic ester [extracellular space]. Acetic ester transport  extracellular, no gene assigned.
- Acetate [extracellular space] + H+ [extracellular space] ⇌ Acetate [cytosol] + H+ [cytosol]. Acetate reversible transport via proton symport, encoded by BPH1.
- Acetate [extracellular space] ⇌ Acetate [cytosol]. Acetate transporter, encoded by ADY2.
- Adenine [extracellular space] + H+ [extracellular space] → Adenine [cytosol] + H+ [cytosol]. Adenine transport in via proton symport, encoded by FCY2 or FCY21 or FCY22 or TPN1.
- L-Alanine [extracellular space] + H+ [extracellular space] ⇌ L-Alanine [cytosol] + H+ [cytosol]. L alanine reversible transport via proton symport, encoded by GAP1 or DIP5 or AGP1 or TAT2 or PUT4.
- Allantoin [extracellular space] → Allantoin [cytosol]. Allantoin irreversible uniport, encoded by DAL4.
- Allantoate [extracellular space] → Allantoate [cytosol]. Allantoate irreversible uniport, encoded by DAL5.
- S-Adenosyl-L-methionine [extracellular space] + H+ [extracellular space] → S-Adenosyl-L-methionine [cytosol] + H+ [cytosol]. S adenosyl L methionine transport in via proton symport, encoded by SAM3.
- D Arabinose [extracellular space] ⇌ D Arabinose [cytosol]. D arabinose reversible transport, no gene assigned.
- L-Arabinose [extracellular space] ⇌ L-Arabinose [cytosol]. L arabinoase extracellular transport, no gene assigned.
- L-Arginine [extracellular space] + H+ [extracellular space] ⇌ L-Arginine [cytosol] + H+ [cytosol]. L arganine reversible transport via proton symport, encoded by GAP1 or CAN1 or ALP1.
- ATP [cytosol] + H2O [cytosol] → ADP [cytosol] + H+ [extracellular space] + Phosphate [cytosol]. ATPase  cytosolic (EC 3.6.1.15, 3.6.1.3, 3.6.1.5), encoded by (PMP1 and PMP2 and PMA1) or (PMP1 and PMP2 and PMA2).
- Biotin [extracellular space] + H+ [extracellular space] → Biotin [cytosol] + H+ [cytosol]. Biotin uptake, encoded by VHT1.
- Choline [extracellular space] + H+ [extracellular space] → Choline [cytosol] + H+ [cytosol]. Choline transport via proton symport, encoded by HNM1.
- Citrate [extracellular space] + H+ [extracellular space] ⇌ Citrate [cytosol] + H+ [cytosol]. Citrate reversible transport via symport, no gene assigned.
- CO2 [extracellular space] ⇌ CO2 [cytosol]. CO2 transporter via diffusion, no gene assigned.
- L-Carnitine [extracellular space] ⇌ L-Carnitine [cytosol]. L carnitine reversible transport, encoded by AGP2.
- L-Cysteine [extracellular space] + H+ [extracellular space] ⇌ L-Cysteine [cytosol] + H+ [cytosol]. L cysteine reversible transport via proton symport, encoded by GAP1 or GNP1 or BAP2 or BAP3 or TAT1 or TAT2.
- Deoxyadenosine [extracellular space] + H+ [extracellular space] → Deoxyadenosine [cytosol] + H+ [cytosol]. Deoxyadenosine transport in via proton symport, no gene assigned.
- 7,8-Diaminononanoate [extracellular space] + H+ [extracellular space] ⇌ 7,8-Diaminononanoate [cytosol] + H+ [cytosol]. 7 8 Diaminononanoate reversible transport via proton symport, no gene assigned.
- Deoxycytidine [extracellular space] + H+ [extracellular space] → Deoxycytidine [cytosol] + H+ [cytosol]. Deoxycytidine transport in via proton symport, no gene assigned.
- Deoxyguanosine [extracellular space] + H+ [extracellular space] → Deoxyguanosine [cytosol] + H+ [cytosol]. Deoxyguanosine transport in via proton symport, no gene assigned.
- Deoxyinosine [extracellular space] + H+ [extracellular space] → Deoxyinosine [cytosol] + H+ [cytosol]. Deoxyinosine transport in via proton symport, no gene assigned.
- DTTP [extracellular space] ⇌ DTTP [cytosol]. DTTP reversible uniport, no gene assigned.
- Deoxyuridine [extracellular space] + H+ [extracellular space] → Deoxyuridine [cytosol] + H+ [cytosol]. Deoxyuridine transport in via proton symport, no gene assigned.
- H+ [extracellular space] + D-Lactate [extracellular space] ⇌ H+ [cytosol] + D-Lactate [cytosol]. D lactate transport via proton symport, encoded by JEN1.
- Episterol [extracellular space] ⇌ Episterol [cytosol]. Episterol reversible transport, encoded by AUS1 or PDR11.
- Ergosterol [extracellular space] ⇌ Ergosterol [cytosol]. Ergosterol reversible transport, encoded by PDR11 or AUS1.
- Ethanolamine [extracellular space] ⇌ Ethanolamine [cytosol]. Ethanolamine transport via diffusion  extracellular, no gene assigned.
- Ethanol [extracellular space] ⇌ Ethanol [cytosol]. Ethanol reversible transport, no gene assigned.
- Fe2+ [extracellular space] → Fe2+ [cytosol]. Iron  II  transport, encoded by FET4.
- Fecosterol [extracellular space] ⇌ Fecosterol [cytosol]. Fecosterol reversible transport, encoded by AUS1 or PDR11.
- Formate [extracellular space] ⇌ Formate [cytosol]. Formate transport via diffusion, no gene assigned.
- D-Fructose [extracellular space] + H+ [extracellular space] → D-Fructose [cytosol] + H+ [cytosol]. D fructose transport in via proton symport, encoded by HXT1 or HXT10 or HXT11 or HXT13 or HXT15 or HXT16 or HXT17 or HXT2 or HXT3 or HXT4 or HXT5 or HXT6 or HXT7 or HXT8 or HXT9.
- Sn-Glycero-3-phosphocholine [extracellular space] ⇌ Sn-Glycero-3-phosphocholine [cytosol]. Glycero 3 phosphocholine transport  extracellular to cytosol, encoded by GIT1.
- Sn-Glycero-3-phospho-1-inositol [extracellular space] ⇌ Sn-Glycero-3-phospho-1-inositol [cytosol]. Glycero 3 phospho 1 inositol transport  extracellular to cytosol, encoded by GIT1.
- D-Glucosamine 6-phosphate [extracellular space] ⇌ D-Glucosamine 6-phosphate [cytosol]. D glucosamine 6 phosphate reversible uniport, no gene assigned.
- Glycolaldehyde [extracellular space] ⇌ Glycolaldehyde [cytosol]. Glycoaldehydye reversible transport, no gene assigned.
- D-Glucose [extracellular space] → D-Glucose [cytosol]. Glucose transport  uniport, encoded by HXT4 or GAL2 or HXT11 or STL1 or HXT1 or HXT13 or HXT15 or HXT16 or HXT10 or HXT17 or HXT2 or HXT3 or HXT5 or HXT6 or HXT7 or HXT8 or HXT9.
- L-Glutamine [extracellular space] + H+ [extracellular space] ⇌ L-Glutamine [cytosol] + H+ [cytosol]. L glutamine reversible transport via proton symport, encoded by GAP1 or AGP1 or GNP1 or DIP5.
- Glyoxylate [cytosol] ⇌ Glyoxylate [extracellular space]. Glyoxylate transport, no gene assigned.
- Glycine [extracellular space] + H+ [extracellular space] ⇌ Glycine [cytosol] + H+ [cytosol]. Glycine reversible transport via proton symport, encoded by GAP1 or TAT2 or DIP5 or PUT4.
- Guanosine [extracellular space] + H+ [extracellular space] → Guanosine [cytosol] + H+ [cytosol]. Guanosine transport in via proton symport, no gene assigned.
- Oxidized glutathione [extracellular space] → Oxidized glutathione [cytosol]. Oxidized glutathione irreversible uniport, no gene assigned.
- Reduced glutathione [extracellular space] → Reduced glutathione [cytosol]. Glutathione transport, encoded by OPT1.
- Guanine [extracellular space] + H+ [extracellular space] ⇌ Guanine [cytosol] + H+ [cytosol]. Guanine reversible transport via proton symport, encoded by FCY2 or FCY21 or FCY22 or TPN1.
- H2O [extracellular space] ⇌ H2O [cytosol]. H2O transport via diffusion, encoded by AQY1 or AQY2.
- Hexadecanoate (n-C16:0) [extracellular space] → Hexadecanoate (n-C16:0) [cytosol]. Hexadecanoate  n C160  transport in via uniport, no gene assigned.
- Hexadecenoate (n-C16:1) [extracellular space] → Hexadecenoate (n-C16:1) [cytosol]. Hexadecenoate  n C161  transport in via uniport, no gene assigned.
- H+ [extracellular space] + Hypoxanthine [extracellular space] ⇌ H+ [cytosol] + Hypoxanthine [cytosol]. Hypoxanthine reversible transport via proton symport, no gene assigned.
- Isoamyl acetate [cytosol] → Isoamyl acetate [extracellular space]. Isoamyl acetate transport  extracellular, no gene assigned.
- Isoamyl alcohol [cytosol] ⇌ Isoamyl alcohol [extracellular space]. Isoamyl alcohol transport  extracellular, no gene assigned.
- Isobutyl acetate [cytosol] → Isobutyl acetate [extracellular space]. Isobutyl acetate transport  extracellular, no gene assigned.
- Isobutyl alcohol [cytosol] ⇌ Isobutyl alcohol [extracellular space]. Isobutyl alcohol transport  extracellular, no gene assigned.
- Indole 3 ethanol [cytosol] ⇌ Indole 3 ethanol [extracellular space]. Tryptophol transport  extracellular, no gene assigned.
- H+ [extracellular space] + Potassium [extracellular space] ⇌ H+ [cytosol] + Potassium [cytosol]. Potassium reversible transport  via proton symport, no gene assigned.
- Lanosterol [extracellular space] ⇌ Lanosterol [cytosol]. Lanosterol reversible transport, encoded by AUS1 or PDR11.
- H+ [extracellular space] + L-Lysine [extracellular space] ⇌ H+ [cytosol] + L-Lysine [cytosol]. L lysine reversible transport via proton symport, encoded by LYP1 or GAP1.
- H+ [extracellular space] + L-Lactate [extracellular space] ⇌ H+ [cytosol] + L-Lactate [cytosol]. L lactate reversible transport via proton symport, encoded by JEN1.
- H+ [extracellular space] + Maltose [extracellular space] → H+ [cytosol] + Maltose [cytosol]. Maltose transport in via proton symport, encoded by MAL11 or MAL31 or MPH2 or MPH3.
- H+ [extracellular space] + D-Mannose [extracellular space] → H+ [cytosol] + D-Mannose [cytosol]. D mannose transport in via proton symport, encoded by HXT1 or HXT10 or HXT11 or HXT13 or HXT15 or HXT16 or HXT17 or HXT2 or HXT3 or HXT4 or HXT5 or HXT6 or HXT7 or HXT8 or HXT9.
- H+ [extracellular space] + Melibiose [extracellular space] → H+ [cytosol] + Melibiose [cytosol]. Melibiose transport in via symport, no gene assigned.
- H+ [extracellular space] + L-Methionine [extracellular space] ⇌ H+ [cytosol] + L-Methionine [cytosol]. L methionine reversible transport via proton symport, encoded by GAP1 or AGP1 or GNP1 or BAP2 or BAP3 or MUP1 or MUP3.
- H+ [extracellular space] + S-Methyl-L-methionine [extracellular space] → H+ [cytosol] + S-Methyl-L-methionine [cytosol]. S methylmethionine permease, encoded by MMP1.
- Nicotinate [extracellular space] ⇌ Nicotinate [cytosol]. Nicotinic acid transport, encoded by TNA1.
- NADP+ [cytosol] ⇌ NADP+ [extracellular space]. NADP transporter, no gene assigned.
- H+ [extracellular space] + Sodium [cytosol] ⇌ H+ [cytosol] + Sodium [extracellular space]. Sodium proton antiporter  HNA is 11, encoded by NHA1.
- N N bisformyl dityrosine [cytosol] → N N bisformyl dityrosine [extracellular space]. N N bisformyl dityrosine transport  extracellular, encoded by DTR1.
- Ammonium [extracellular space] ⇌ Ammonium [cytosol]. Ammonia reversible transport, encoded by MEP1 or MEP2 or MEP3.
- Ammonium [cytosol] → Ammonium [extracellular space]. Ammonia transport  efflux  cytosol to extracellular, encoded by ATO3.
- H+ [extracellular space] + NMN [extracellular space] → H+ [cytosol] + NMN [cytosol]. Nmntp, no gene assigned.
- O2 [extracellular space] ⇌ O2 [cytosol]. O2 transport  diffusion, no gene assigned.
- Oxaloacetate [cytosol] ⇌ Oxaloacetate [extracellular space]. Oxaloacetate transport (EC 5.3.2.2), no gene assigned.
- Octadecanoate (n-C18:0) [extracellular space] → Octadecanoate (n-C18:0) [cytosol]. Octadecanoate  n C180  transport in via uniport, no gene assigned.
- Octadecenoate (n-C18:1) [extracellular space] → Octadecenoate (n-C18:1) [cytosol]. Octadecenoate  n C181  transport in via uniport, no gene assigned.
- Octadecadienoate n C182 [extracellular space] → Octadecadienoate n C182 [cytosol]. Octadecynoate  n C182  transport in via uniport, no gene assigned.
- H+ [extracellular space] + Ornithine [extracellular space] ⇌ H+ [cytosol] + Ornithine [cytosol]. Orntithine reversible transport in via proton symport, encoded by GAP1 or CAN1.
- Phenylacetaldehyde [cytosol] ⇌ Phenylacetaldehyde [extracellular space]. Phenylacetaldehyde transport  extracellular, no gene assigned.
- Adenosine 3',5'-bisphosphate [extracellular space] ⇌ Adenosine 3',5'-bisphosphate [cytosol]. PAP reversible uniport, no gene assigned.
- H+ [extracellular space] + Peptide [extracellular space] → H+ [cytosol] + Peptide [cytosol]. Peptide transport in via proton symport, encoded by PTR2.
- Phenethyl acetate [cytosol] → Phenethyl acetate [extracellular space]. Phenethyl acetate transport  extracellular, no gene assigned.
- H+ [extracellular space] + Phosphate [extracellular space] ⇌ H+ [cytosol] + Phosphate [cytosol]. Phosphate reversible transport via symport, encoded by PHO84 or PHO87 or PHO89 or PHO90 or PHO91.
- H+ [extracellular space] + (R)-Pantothenate [extracellular space] ⇌ H+ [cytosol] + (R)-Pantothenate [cytosol]. Pantothenate reversible transport via proton symport, encoded by FEN2.
- H+ [extracellular space] + L-Proline [extracellular space] ⇌ H+ [cytosol] + L-Proline [cytosol]. L proline reversible transport via proton symport, encoded by GAP1 or PUT4.
- H+ [extracellular space] + D-Ribose [extracellular space] → H+ [cytosol] + D-Ribose [cytosol]. Ribose transport in via proton symporter, no gene assigned.
- D-Sorbitol [extracellular space] ⇌ D-Sorbitol [cytosol]. D sorbitol transport via passive diffusion, no gene assigned.
- L Sorbitol [extracellular space] ⇌ L Sorbitol [cytosol]. L sorbitol transport via passive diffusion, no gene assigned.
- Sulfite [cytosol] → Sulfite [extracellular space]. Sulfite transport  efflux  cytosol to extracellular, encoded by SSU1.
- Sulfate [extracellular space] → Sulfate [cytosol]. Sulfate irreversible uniport, encoded by SUL1 or SUL2 or VSB1.
- H+ [cytosol] + Spermine [extracellular space] → H+ [extracellular space] + Spermine [cytosol]. Spermine transport via proton antiport irreversible, encoded by TPO1 or TPO3 or TPO4 or TPO2.
- L Sorbose [extracellular space] ⇌ L Sorbose [cytosol]. L sorbose reversible transport, no gene assigned.
- H+ [extracellular space] + Succinate [extracellular space] ⇌ H+ [cytosol] + Succinate [cytosol]. Succinate transport via proton symport, no gene assigned.
- H+ [extracellular space] + Sucrose [extracellular space] → H+ [cytosol] + Sucrose [cytosol]. Sucrose transport in via proton symport, no gene assigned.
- Taurine [cytosol] ⇌ Taurine [extracellular space]. Taurine transport, no gene assigned.
- H+ [extracellular space] + Thiamin [extracellular space] → H+ [cytosol] + Thiamin [cytosol]. Thiamine transport in via proton symport, encoded by THI7 or NRT1 or THI72.
- H+ [extracellular space] + Thymine [cytosol] ⇌ H+ [cytosol] + Thymine [extracellular space]. Thymine reversible transport via proton antiport, no gene assigned.
- H+ [extracellular space] + Trehalose [extracellular space] → H+ [cytosol] + Trehalose [cytosol]. Trehalose transport in via proton symporter, no gene assigned.
- Tetradecanoate (n-C14:0) [extracellular space] ⇌ Tetradecanoate (n-C14:0) [cytosol]. Fatty acid transport, no gene assigned.
- 2 H+ [extracellular space] + Urea [extracellular space] ⇌ 2 H+ [cytosol] + Urea [cytosol]. Urea reversible transport via proton symport  2 H, encoded by DUR3.
- H+ [extracellular space] + Uridine [extracellular space] → H+ [cytosol] + Uridine [cytosol]. Uridine transport in via proton symport, encoded by FUI1 or FUN26.
- Xanthine [extracellular space] ⇌ Xanthine [cytosol]. Xanthine reversible transport, no gene assigned.
- H+ [extracellular space] + Xanthosine [extracellular space] → H+ [cytosol] + Xanthosine [cytosol]. Xanthosine transport in via proton symport, no gene assigned.
- Xylitol [extracellular space] ⇌ Xylitol [cytosol]. Xylitol transport via passive diffusion, no gene assigned.
- D-Xylose [extracellular space] ⇌ D-Xylose [cytosol]. D xylose reversible transport, no gene assigned.
- Zymosterol [extracellular space] ⇌ Zymosterol [cytosol]. Zymosterol reversible transport, encoded by PDR11 or AUS1.
- 2-Oxoglutarate [cytosol] + L-Malate [extracellular space] ⇌ 2-Oxoglutarate [extracellular space] + L-Malate [cytosol]. Alpha ketoglutaratemalate transporter, no gene assigned.
- 2-Oxoglutarate [extracellular space] + H+ [extracellular space] ⇌ 2-Oxoglutarate [cytosol] + H+ [cytosol]. 2 oxoglutarate reversible transport via symport, no gene assigned.
- Glycerol [cytosol] ⇌ Glycerol [extracellular space]. Glycerol transport via channel, encoded by FPS1.
- Glycerol [extracellular space] + H+ [extracellular space] → Glycerol [cytosol] + H+ [cytosol]. Glycerol transport via symport, encoded by GUP1 or GUP2.
- H+ [cytosol] + Putrescine [extracellular space] → H+ [extracellular space] + Putrescine [cytosol]. Putrescine transport in via proton antiport  irreversible, encoded by TPO4 or TPO1.
- Putrescine [cytosol] → Putrescine [extracellular space]. Putrescine excretion  cytosol to extracellular, encoded by TPO5.
- Pyruvate [cytosol] → Pyruvate [extracellular space]. Pyruvate exchange  diffusion, no gene assigned.
- H+ [extracellular space] + Pyruvate [extracellular space] → H+ [cytosol] + Pyruvate [cytosol]. Pyruvate transport in via proton symport, encoded by JEN1.
- H+ [cytosol] + Spermidine [extracellular space] → H+ [extracellular space] + Spermidine [cytosol]. Spermidine transport in via proton antiport, encoded by TPO4 or TPO1.
- Spermidine [cytosol] → Spermidine [extracellular space]. Spermidine excretion  cytosol to extracellular, encoded by TPO5.

Genes: UGA4, BIO5, PUT4, BPH1, ADY2, FCY2, FCY21, FCY22, TPN1, GAP1, DIP5, AGP1, TAT2, DAL4, DAL5, SAM3, CAN1, ALP1, PMP1, PMP2, PMA1, PMA2, VHT1, HNM1, AGP2, GNP1, BAP2, BAP3, TAT1, JEN1, AUS1, PDR11, FET4, HXT1, HXT10, HXT11, HXT13, HXT15, HXT16, HXT17, HXT2, HXT3, HXT4, HXT5, HXT6, HXT7, HXT8, HXT9, GIT1, GAL2, STL1, FPS1, GUP1, GUP2, OPT1, AQY1, AQY2, LYP1, MAL11, MAL31, MPH2, MPH3, MUP1, MUP3, MMP1, TNA1, NHA1, DTR1, MEP1, MEP2, MEP3, ATO3, PTR2, PHO84, PHO87, PHO89, PHO90, PHO91, FEN2, TPO4, TPO1, TPO5, SSU1, SUL1, SUL2, VSB1, TPO3, TPO2, THI7, NRT1, THI72, DUR3, FUI1, FUN26